Lactobacillus harbinensis DSM 16991 (Tjmoutinho/Lactobacillus): Reactions with no subsystem (part 1 of 2)
Organism: Schleiferilactobacillus harbinensis DSM 16991
284 reactions and 210 genes.

- H2O + N-Acyl-L-aspartate <=> L-Aspartate + Carboxylic acid in the cytosol. N-Acyl-L-aspartate amidohydrolase (EC 3.5.1.15), encoded by 1122147_._3_._peg_._2071.
- H2O + gly-asp-L <=> Glycine + L-Aspartate in the cytosol. aminopeptidase (EC 3.4.13.18), encoded by 1122147_._3_._peg_._427 or 1122147_._3_._peg_._2965.
- H2O + Gly-Phe <=> Glycine + L-Phenylalanine in the cytosol. Gly-Phe aminopeptidase (EC 3.4.11.2), encoded by 1122147_._3_._peg_._427 or 1122147_._3_._peg_._2965.
- H2O + L-alanylglycine <=> Glycine + L-Alanine in the cytosol. aminopeptidase (EC 3.4.13.18), encoded by 1122147_._3_._peg_._427 or 1122147_._3_._peg_._2965.
- H2O + Gly-Tyr <=> Glycine + L-Tyrosine in the cytosol. Gly-Try aminopeptidase (EC 3.4.11.2), encoded by 1122147_._3_._peg_._427 or 1122147_._3_._peg_._2965.
- H2O + Gly-Gln <=> Glycine + L-Glutamine in the cytosol. aminopeptidase (EC 3.4.13.18), encoded by 1122147_._3_._peg_._427 or 1122147_._3_._peg_._2965.
- H2O + Gly-Cys <=> Glycine + L-Cysteine in the cytosol. Gly-Cys aminopeptidase (EC 3.4.11.2), encoded by 1122147_._3_._peg_._427 or 1122147_._3_._peg_._2965.
- H2O + gly-glu-L <=> L-Glutamate + Glycine in the cytosol. methionyl aminopeptidase, encoded by 1122147_._3_._peg_._427 or 1122147_._3_._peg_._2965.
- ATP + L-Glutamate + 10-Formyltetrahydrofolate => ADP + Phosphate + H+ + 10-Formyl-THF-L-glutamate in the cytosol. 10-Formyltetrahydrofolate:L-glutamate ligase (ADP-forming) (EC 6.3.2.12, 6.3.2.17), encoded by 1122147_._3_._peg_._70 and 1122147_._3_._peg_._70.
- H2O + ala-L-glu-L <=> L-Glutamate + L-Alanine in the cytosol. methionyl aminopeptidase, encoded by 1122147_._3_._peg_._427 or 1122147_._3_._peg_._2965.
- 2-Oxoglutarate + 4-Hydroxy-L-glutamate <=> L-Glutamate + 4-Hydroxy-2-oxoglutarate in the cytosol. 4-Hydroxy-L-glutamate:2-oxoglutarate aminotransferase (EC 2.6.1.23), encoded by 1122147_._3_._peg_._1407 or 1122147_._3_._peg_._827.
- ATP + L-Glutamate + H+ <=> ADP + L-Glutamyl 1-phosphate in the cytosol. ATP:L-glutamate 1-phosphotransferase (EC 2.7.2.13), encoded by 1122147_._3_._peg_._310.
- 41.2914 ATP + 0.00793966 NAD + 0.00793966 NADP + 0.00793966 CoA + 0.00793966 FAD + 0.00793966 Pyridoxal phosphate + 0.00793966 S-Adenosyl-L-methionine + 0.261005 L-Glutamate + 0.00793966 Heme + 0.00793966 Mn2+ + 0.409331 Glycine + 0.00793966 Zn2+ + 0.267561 L-Alanine + 0.0424026 GTP + 0.323695 L-Lysine + 0.148326 L-Aspartate + 0.00793966 GSH + 0.00793966 Sulfate + 0.193398 L-Arginine + 0.0261242 CTP + 0.261005 L-Glutamine + 0.216753 L-Serine + 0.00793966 TPP + 0.00793966 Cu2+ + 0.113498 L-Methionine + 0.0282247 UTP + 0.00793966 Ca2+ + 0.0544956 L-Tryptophan + 0.176189 L-Phenylalanine + 41.257 H+ + 0.11104 L-Tyrosine + 0.056954 L-Cysteine + 0.00793966 Tetrahydrofolate + 0.00793966 Cl- + 0.34746 L-Leucine + 0.0126032 dATP + 0.00793966 Putrescine + 0.0819482 L-Histidine + 0.161028 L-Proline + 0.148326 L-Asparagine + 0.00793966 Co2+ + 0.307716 L-Valine + 0.186842 L-Threonine + 0.00793966 Calomide + 0.00793966 10-Formyltetrahydrofolate + 0.00793966 K+ + 0.00793966 Riboflavin + 0.0142693 dGTP + 0.00793966 Mg + 0.00793966 Spermidine + 0.270429 L-Isoleucine + 0.00793966 5-Methyltetrahydrofolate + 0.0142693 dCTP + 0.0126032 TTP + 0.00793966 Siroheme + 0.00180606 Bactoprenyl diphosphate + 0.00793966 Fe2+ + 0.00793966 fe3 + 0.00180606 tcam + 0.00793966 ACP + 0.00793966 2-Demethylmenaquinone 8 + 0.00793966 Menaquinone 8 + 0.00858713 phosphatidylethanolamine dioctadecanoyl + 0.00858713 Phosphatidylglycerol dioctadecanoyl + 0.00793966 Ubiquinone-8 + 0.00180606 Peptidoglycan polymer (n subunits) + 0.00180606 glycerol teichoic acid (n=45), linked, unsubstituted + 0.00180606 glycerol teichoic acid (n=45), linked, D-ala substituted + 0.00180606 glycerol teichoic acid (n=45), linked, glucose substituted + 0.00858713 Diisoheptadecanoylphosphatidylethanolamine + 0.00858713 Dianteisoheptadecanoylphosphatidylethanolamine + 0.00858713 Diisoheptadecanoylphosphatidylglycerol + 0.00858713 Dianteisoheptadecanoylphosphatidylglycerol + 0.00180606 Stearoyllipoteichoic acid (n=24), linked, unsubstituted + 0.00180606 Isoheptadecanoyllipoteichoic acid (n=24), linked, unsubstituted + 0.00180606 Anteisoheptadecanoyllipoteichoic acid (n=24), linked, unsubstituted + 0.00180606 Stearoyllipoteichoic acid (n=24), linked, glucose substituted + 0.00180606 Isoheptadecanoyllipoteichoic acid (n=24), linked, glucose substituted + 0.00180606 Anteisoheptadecanoyllipoteichoic acid (n=24), linked, glucose substituted + 0.00180606 Stearoyllipoteichoic acid (n=24), linked, N-acetyl-D-glucosamine + 0.00180606 Isoheptadecanoyllipoteichoic acid (n=24), linked, N-acetyl-D-glucosamine + 0.00180606 Anteisoheptadecanoyllipoteichoic acid (n=24), linked, N-acetyl-D-glucosamine + 0.00180606 Stearoyllipoteichoic acid (n=24), linked, D-alanine substituted + 0.00180606 Isoheptadecanoyllipoteichoic acid (n=24), linked, D-alanine substituted + 0.00180606 Anteisoheptadecanoyllipoteichoic acid (n=24), linked, D-alanine substituted + 0.00858713 Stearoylcardiolipin (B. subtilis) + 0.00858713 Isoheptadecanoylcardiolipin (B. subtilis) + 0.00858713 Anteisoheptadecanoylcardiolipin (B. subtilis) + Protein biosynthesis + DNA replication + RNA transcription => 45.354 H2O + 41.257 ADP + 41.2491 Phosphate + 0.184891 PPi + 0.00793966 Dimethylbenzimidazole + 0.00793966 Cobinamide + Biomass + 0.00793966 apo-ACP + 0.00722423 Peptidoglycan polymer (n-1 subunits) in the cytosol. GramPositiveBiomass auto biomass, no gene assigned.
- Undecaprenyl-diphospho-N-acetylmuramoyl--N-acetylglucosamine-L-ala-D-glu-meso-2-6-diaminopimeloyl-D-ala-D-ala + Peptidoglycan polymer (n-1 subunits) <=> Bactoprenyl diphosphate + Peptidoglycan polymer (n subunits) in the cytosol. Peptidoglycan subunit synthesis, encoded by 1122147_._3_._peg_._2483 or 1122147_._3_._peg_._2505 or 1122147_._3_._peg_._263 or 1122147_._3_._peg_._2754.
- Prenol-45n teichoic acid-glucose substituted + Peptidoglycan polymer (n-1 subunits) => H+ + Undecaprenylphosphate + glycerol teichoic acid (n=45), linked, glucose substituted in the cytosol. Teichoic acid (glucose substituted) export (EC 3.6.3.40), no gene assigned.
- Prenol-45n teichoic acid-alanine substituted + Peptidoglycan polymer (n-1 subunits) => H+ + Undecaprenylphosphate + glycerol teichoic acid (n=45), linked, D-ala substituted in the cytosol. Teichoic acid (D-alanine substituted) export (EC 3.6.3.40), no gene assigned.
- Prenol-45n teichoic acid + Peptidoglycan polymer (n-1 subunits) => H+ + Undecaprenylphosphate + glycerol teichoic acid (n=45), linked, unsubstituted in the cytosol. Teichoic acid (unsubstituted) export (EC 3.6.3.40), no gene assigned.
- H2O + ala-L-Thr-L <=> L-Alanine + L-Threonine in the cytosol. methionyl aminopeptidase, encoded by 1122147_._3_._peg_._427 or 1122147_._3_._peg_._2965.
- H2O + Ala-Gln <=> L-Alanine + L-Glutamine in the cytosol. aminopeptidase (EC 3.4.13.18), encoded by 1122147_._3_._peg_._427 or 1122147_._3_._peg_._2965.
- H2O + ala-L-asp-L <=> L-Alanine + L-Aspartate in the cytosol. aminopeptidase (EC 3.4.13.18), encoded by 1122147_._3_._peg_._427 or 1122147_._3_._peg_._2965.
- H2O + Ala-His <=> L-Alanine + L-Histidine in the cytosol. aminopeptidase (EC 3.4.13.18), encoded by 1122147_._3_._peg_._427 or 1122147_._3_._peg_._2965.
- H2O + H+ + met-L-ala-L <=> L-Alanine + L-Methionine in the cytosol. methionyl aminopeptidase, encoded by 1122147_._3_._peg_._427 or 1122147_._3_._peg_._2965.
- H2O + Gly-Met <=> Glycine + L-Methionine in the cytosol. aminopeptidase (EC 3.4.13.18), encoded by 1122147_._3_._peg_._427 or 1122147_._3_._peg_._2965.
- H2O + Gly-Leu <=> Glycine + L-Leucine in the cytosol. Gly-Leu aminopeptidase (EC 3.4.11.2), encoded by 1122147_._3_._peg_._427 or 1122147_._3_._peg_._2965.
- H2O + Glycodeoxycholate <=> Glycine + Deoxycholate in the cytosol. Glycodeoxycholate amidohydrolase (EC 3.5.1.24), encoded by 1122147_._3_._peg_._1115.
- H2O + gly-asn-L <=> Glycine + L-Asparagine in the cytosol. methionyl aminopeptidase, encoded by 1122147_._3_._peg_._427 or 1122147_._3_._peg_._2965.
- H2O + Taurodeoxycholate <=> Taurine + Deoxycholate in the cytosol. Taurodeoxycholate amidohydrolase (EC 3.5.1.24), encoded by 1122147_._3_._peg_._1115.
- H2O + H+ + N(alpha)-Benzyloxycarbonyl-L-leucine <=> CO2 + L-Leucine + Phenylcarbinol in the cytosol. N(alpha)-Benzyloxycarbonyl-L-leucine urethanehydrolase (EC 3.5.1.64), encoded by 1122147_._3_._peg_._1050.
- ATP + L-Tyrosine + L-Cysteine + 1-deoxy-D-xylulose5-phosphate => H2O + CO2 + PPi + AMP + L-Alanine + 2 H+ + 4-Methyl-5--2-phosphoethyl-thiazole + 4-Hydroxy-benzylalcohol in the cytosol. thiazole phosphate synthesis, encoded by 1122147_._3_._peg_._104.
- H2O + O-Acylcarnitine <=> Carboxylic acid + H+ + Carnitine in the cytosol. O-Acylcarnitine acylhydrolase (EC 3.1.1.28), encoded by 1122147_._3_._peg_._366.
- 24 UDP-glucose + Palmitoyllipoteichoic acid (n=24), linked, unsubstituted <=> 24 UDP + Palmitoyllipoteichoic acid (n=24), linked, glucose substituted in the cytosol. palmitoyl-lipoteichoic acid synthesis (n=24), linked, glucose substituted (EC 2.4.1.52), encoded by 1122147_._3_._peg_._1719.
- ATP + CoA + fa6 => PPi + AMP + fa6coa in the cytosol. FACOAL160(ISO) (EC 6.2.1.3), encoded by 1122147_._3_._peg_._1525.
- CoA + 2 H+ + 14-methyl-pentadecanoyl-ACP <=> fa6coa + ACP in the cytosol. 14-methyl-pentadecanoyl-ACP:[acyl-carrier-protein] transferase (EC 2.3.1.0), encoded by 1122147_._3_._peg_._1508.
- CoA + Myristoyl-ACP <=> Myristoyl-CoA + ACP in the cytosol. [Acyl-carrier-protein] acetyltransferase, encoded by 1122147_._3_._peg_._1508.
- CoA + H+ + Octodecanoyl-ACP <=> strcoa + ACP in the cytosol. stearyl-ACP:[acyl-carrier-protein] transferase (EC 2.3.1.3), encoded by 1122147_._3_._peg_._1508.
- CoA + 2 H+ + 13-methyl-tetra-decanoyl-ACP <=> fa3coa + ACP in the cytosol. 13-methyl-tetra-decanoyl-ACP:[acyl-carrier-protein] transferase (EC 2.3.1.0), encoded by 1122147_._3_._peg_._1508.
- 2-Methylbutyryl-CoA + ACP <=> CoA + H+ + 2-methylbutyryl-ACP in the cytosol. 2-methylbutanoyl-CoA:[acyl-carrier-protein] transferase (EC 2.3.1.0), encoded by 1122147_._3_._peg_._1508.
- Malonyl-acyl-carrierprotein- + 2-methylbutyryl-ACP => CO2 + ACP + 4-methyl-3-oxo-hexanoyl-ACP in the cytosol. 4-methyl-3-oxo-hexanoyl-ACP:malonyl-[acyl-carrier-protein] C-acyltransferase (decarboxylating) (EC 2.3.1.0), encoded by 1122147_._3_._peg_._1506 and 1122147_._3_._peg_._1510.
- Isobutyryl-CoA + ACP <=> CoA + H+ + isobutyryl-ACP in the cytosol. 2-methylpropionyl-CoA:[acyl-carrier-protein] transferase (EC 2.3.1.0), encoded by 1122147_._3_._peg_._1508.
- Malonyl-acyl-carrierprotein- + isobutyryl-ACP => CO2 + ACP + 4-methyl-3-oxo-pentanoyl-ACP in the cytosol. 2-methylpropionyl-ACP:malonyl-[acyl-carrier-protein] C-acyltransferase (decarboxylating) (EC 2.3.1.0), encoded by 1122147_._3_._peg_._1506 and 1122147_._3_._peg_._1510.
- CoA + 2 H+ + 14-methyl-hexa-decanoyl-ACP <=> fa12coa + ACP in the cytosol. 14-methyl-hexa-decanoyl-ACP:[acyl-carrier-protein] transferase (EC 2.3.1.0), encoded by 1122147_._3_._peg_._1508.
- fa12coa + 1-anteisoheptadecanoyl-sn-glycerol 3-phosphate => CoA + H+ + 1,2-dianteisoheptadecanoyl-sn-glycerol 3-phosphate in the cytosol. anteisoheptadecanoyl-1-acylglycerol-3-phosphate O-acyltransferase (EC 2.3.1.51), no gene assigned.
- CTP + 1,2-dianteisoheptadecanoyl-sn-glycerol 3-phosphate <=> PPi + H+ + CDP-1,2-dianteisoheptadecanoylglycerol in the cytosol. anteisoheptadecanoyl-phosphatidate cytidylyltransferase (EC 2.7.7.41), encoded by 1122147_._3_._peg_._705.
- Glycerol-3-phosphate + CDP-1,2-dianteisoheptadecanoylglycerol <=> CMP + Dianteisoheptadecanoylphosphatidylglycerophosphate in the cytosol. anteisoheptadecanoyl-CDPdiacylglycerol:sn-glycerol-3-phosphate 3-phosphatidyltransferase (EC 2.7.8.5), encoded by 1122147_._3_._peg_._354.
- H2O + Dianteisoheptadecanoylphosphatidylglycerophosphate => Phosphate + H+ + Dianteisoheptadecanoylphosphatidylglycerol in the cytosol. anteisoheptadecanoyl-Phosphatidylglycerophosphate phosphohydrolase (EC 3.1.3.27), no gene assigned.
- 2 Dianteisoheptadecanoylphosphatidylglycerol => Glycerol + Anteisoheptadecanoylcardiolipin (B. subtilis) in the cytosol. anteisoheptadecanoyl-cardiolipin synthase, no gene assigned.
- H2O + Glycerophosphoglycerol <=> H+ + Glycerol-3-phosphate + Glycerol in the cytosol. Glycerophosphodiester phosphodiesterase (Glycerophosphoglycerol) (EC 3.1.4.46), encoded by 1122147_._3_._peg_._1288 or 1122147_._3_._peg_._2354 or 1122147_._3_._peg_._553.
- Glycerol-3-phosphate + CDP-1,2-diisopentadecanoylglycerol <=> CMP + Diisopentadecanoylphosphatidylglycerophosphate in the cytosol. isopentadecanoyl-CDPdiacylglycerol:sn-glycerol-3-phosphate 3-phosphatidyltransferase (EC 2.7.8.5), encoded by 1122147_._3_._peg_._354.
- Glycerol-3-phosphate + CDP-1,2-dianteisopentadecanoylglycerol <=> CMP + Dianteisopentadecanoylphosphatidylglycerophosphate in the cytosol. anteisopentadecanoyl-CDPdiacylglycerol:sn-glycerol-3-phosphate 3-phosphatidyltransferase (EC 2.7.8.5), encoded by 1122147_._3_._peg_._354.
- Glycerol-3-phosphate + CDP-1,2-dihexadecanoylglycerol <=> CMP + Phosphatidylglycerophosphate dihexadecanoyl in the cytosol. Phosphatidylglycerol synthase (n-C16:0) (EC 2.7.8.5), encoded by 1122147_._3_._peg_._354.
- Glycerol-3-phosphate + CDP-1,2-dioctadec-11-enoylglycerol <=> CMP + Phosphatidylglycerophosphate dioctadec-11-enoyl in the cytosol. Phosphatidylglycerol synthase (n-C18:1) (EC 2.7.8.5), encoded by 1122147_._3_._peg_._354.
- Glycerol-3-phosphate + CDP-1,2-diisohexadecanoylglycerol <=> CMP + Diisohexadecanoylphosphatidylglycerophosphate in the cytosol. isohexadecanoyl-CDPdiacylglycerol:sn-glycerol-3-phosphate 3-phosphatidyltransferase (EC 2.7.8.5), encoded by 1122147_._3_._peg_._354.
- Glycerol-3-phosphate + Menaquinone 8 => Glycerone-phosphate + Menaquinol 8 in the cytosol. glycerol-3-phosphate dehydrogenase (menaquinone-8) (EC 1.1.99.5), encoded by 1122147_._3_._peg_._1184.
- Glycerol-3-phosphate + CDP-1,2-dioctadecanoylglycerol <=> CMP + Phosphatidylglycerophosphate dioctadecanoyl in the cytosol. Phosphatidylglycerol synthase (n-C18:0) (EC 2.7.8.5), encoded by 1122147_._3_._peg_._354.
- Glycerol-3-phosphate + CDP-1,2-ditetradec-7-enoylglycerol <=> CMP + Phosphatidylglycerophosphate ditetradec-7-enoyl in the cytosol. Phosphatidylglycerol synthase (n-C14:1) (EC 2.7.8.5), encoded by 1122147_._3_._peg_._354.
- Glycerol-3-phosphate + CDP-1,2-ditetradecanoylglycerol <=> CMP + Phosphatidylglycerophosphate ditetradecanoyl in the cytosol. Phosphatidylglycerol synthase (n-C14:0) (EC 2.7.8.5), encoded by 1122147_._3_._peg_._354.
- Glycerol-3-phosphate + CDP-1,2-diisoheptadecanoylglycerol <=> CMP + Diisoheptadecanoylphosphatidylglycerophosphate in the cytosol. isoheptadecanoyl-CDPdiacylglycerol:sn-glycerol-3-phosphate 3-phosphatidyltransferase (EC 2.7.8.5), encoded by 1122147_._3_._peg_._354.
- H2O + Diisoheptadecanoylphosphatidylglycerophosphate => Phosphate + H+ + Diisoheptadecanoylphosphatidylglycerol in the cytosol. isoheptadecanoyl-Phosphatidylglycerophosphate phosphohydrolase (EC 3.1.3.27), no gene assigned.
- 2 Diisoheptadecanoylphosphatidylglycerol => Glycerol + Isoheptadecanoylcardiolipin (B. subtilis) in the cytosol. isoheptadecanoyl-cardiolipin synthase, no gene assigned.
- Glycerol-3-phosphate + CDP-1,2-diisotetradecanoylglycerol <=> CMP + Diisotetradecanoylphosphatidylglycerophosphate in the cytosol. isotetradecanoyl-CDPdiacylglycerol:sn-glycerol-3-phosphate 3-phosphatidyltransferase (EC 2.7.8.5), encoded by 1122147_._3_._peg_._354.
- Glycerol-3-phosphate + CDP-1,2-didodecanoylglycerol <=> CMP + Phosphatidylglycerophosphate didodecanoyl in the cytosol. Phosphatidylglycerol synthase (n-C12:0) (EC 2.7.8.5), encoded by 1122147_._3_._peg_._354.
- Glycerol-3-phosphate + CDP-1,2-dihexadec-9-enoylglycerol <=> CMP + Phosphatidylglycerophosphate dihexadec-9-enoyl in the cytosol. Phosphatidylglycerol synthase (n-C16:1) (EC 2.7.8.5), encoded by 1122147_._3_._peg_._354.
- 2 H+ + Glycerol-3-phosphate + ocdca => H2O + 2-octadecanoyl-sn-glycerol 3-phosphate in the cytosol. Lysophospholipase L2 (2-acylglycerophosphotidate, n-C18:0) (EC 3.1.1.5), no gene assigned.
- H+ + ocdca + 2-octadecanoyl-sn-glycerol 3-phosphate => H2O + 1,2-dioctadecanoyl-sn-glycerol 3-phosphate in the cytosol. Phospholipase A1 (phosphatidate, n-C18:0) (periplasm) (EC 3.1.1.32), no gene assigned.
- CTP + 1,2-dioctadecanoyl-sn-glycerol 3-phosphate <=> PPi + H+ + CDP-1,2-dioctadecanoylglycerol in the cytosol. CDP-diacylglycerol synthetase (n-C18:0) (EC 2.7.7.41), encoded by 1122147_._3_._peg_._705.
- ADP + 1,2-dioctadecanoyl-sn-glycerol 3-phosphate => ATP + 1,2-Diacyl-sn-glycerol dioctadecanoyl in the cytosol. diacylglycerol kinase (n-C18:0) (EC 2.7.1.107), no gene assigned.
- UDP-glucose + 1,2-Diacyl-sn-glycerol dioctadecanoyl => UDP + Monoglucosyl-1,2 distearoylglycerol in the cytosol. stearoyl-UDP-glucosyltransferase (monoglucosyl), no gene assigned.
- UDP-glucose + Monoglucosyl-1,2 distearoylglycerol => UDP + Diglucosyl-1,2 distearoylglycerol in the cytosol. stearoyl-UDP-glucosyltransferase (diglucosyl), no gene assigned.
- 24 CDPglycerol + Diglucosyl-1,2 distearoylglycerol => 24 CMP + 24 H+ + Stearoyllipoteichoic acid (n=24), linked, unsubstituted in the cytosol. stearoyl-lipoteichoic acid synthesis (n=24), linked, unsubstituted (EC 2.7.8.12), no gene assigned.
- 24 UDP-glucose + Stearoyllipoteichoic acid (n=24), linked, unsubstituted <=> 24 UDP + Stearoyllipoteichoic acid (n=24), linked, glucose substituted in the cytosol. stearoyl-lipoteichoic acid synthesis (n=24), linked, glucose substituted (EC 2.4.1.52), encoded by 1122147_._3_._peg_._1719.
- 24 ATP + 24 D-Alanine + Stearoyllipoteichoic acid (n=24), linked, unsubstituted => 24 PPi + 24 AMP + 48 H+ + Stearoyllipoteichoic acid (n=24), linked, D-alanine substituted in the cytosol. stearoyl-lipoteichoic acid synthesis (n=24), unlinked, D-alanine substituted, encoded by 1122147_._3_._peg_._1274.
- 24 UDP-N-acetylglucosamine + Stearoyllipoteichoic acid (n=24), linked, unsubstituted => 24 UDP + Stearoyllipoteichoic acid (n=24), linked, N-acetyl-D-glucosamine in the cytosol. stearoyl-lipoteichoic acid synthesis (n=24), linked, N-acetylglucosamine substituted (EC 2.7.8.-), no gene assigned.
- Glycerol-3-phosphate + fa11coa => CoA + 1-isoheptadecanoyl-sn-glycerol 3-phosphate in the cytosol. isoheptadecanoyl-glycerol-3-phosphate O-acyltransferase (EC 2.3.1.15), no gene assigned.
- fa11coa + 1-isoheptadecanoyl-sn-glycerol 3-phosphate => CoA + H+ + 1,2-diisoheptadecanoyl-sn-glycerol 3-phosphate in the cytosol. isoheptadecanoyl-1-acylglycerol-3-phosphate O-acyltransferase (EC 2.3.1.51), no gene assigned.
- CTP + 1,2-diisoheptadecanoyl-sn-glycerol 3-phosphate <=> PPi + H+ + CDP-1,2-diisoheptadecanoylglycerol in the cytosol. isoheptadecanoyl-phosphatidate cytidylyltransferase (EC 2.7.7.41), encoded by 1122147_._3_._peg_._705.
- L-Serine + CDP-1,2-diisoheptadecanoylglycerol => CMP + 2 H+ + Diisoheptadecanoylphosphatidylserine in the cytosol. isoheptadecanoyl-CDPdiacylglycerol-serine O-phosphatidyltransferase (EC 2.7.8.8), no gene assigned.
- 2 H+ + Diisoheptadecanoylphosphatidylserine => CO2 + Diisoheptadecanoylphosphatidylethanolamine in the cytosol. isoheptadecanoyl-phosphatidylserine decarboxylase (EC 4.1.1.65), no gene assigned.
- ADP + 1,2-diisoheptadecanoyl-sn-glycerol 3-phosphate => ATP + 1,2-Diisoheptadecanoyl-sn-glycerol in the cytosol. isoheptadecanoyl-Diacylglycerol kinase (EC 2.7.1.107), no gene assigned.
- UDP-glucose + 1,2-Diisoheptadecanoyl-sn-glycerol => UDP + Monoglucosyl-1,2 diisoheptadecanoylglycerol in the cytosol. isoheptadecanoyl-UDP-glucosyltransferase (monoglucosyl), no gene assigned.
- UDP-glucose + Monoglucosyl-1,2 diisoheptadecanoylglycerol => UDP + Diglucosyl-1,2 diisoheptadecanoylglycerol in the cytosol. isoheptadecanoyl-UDP-glucosyltransferase (diglucosyl), no gene assigned.
- 24 CDPglycerol + Diglucosyl-1,2 diisoheptadecanoylglycerol => 24 CMP + 24 H+ + Isoheptadecanoyllipoteichoic acid (n=24), linked, unsubstituted in the cytosol. isoheptadecanoyl-lipoteichoic acid synthesis (n=24), linked, unsubstituted (EC 2.7.8.12), no gene assigned.
- 24 UDP-glucose + Isoheptadecanoyllipoteichoic acid (n=24), linked, unsubstituted <=> 24 UDP + Isoheptadecanoyllipoteichoic acid (n=24), linked, glucose substituted in the cytosol. isoheptadecanoyl-lipoteichoic acid synthesis (n=24), linked, glucose substituted (EC 2.4.1.52), encoded by 1122147_._3_._peg_._1719.
- 24 ATP + 24 D-Alanine + Isoheptadecanoyllipoteichoic acid (n=24), linked, unsubstituted => 24 PPi + 24 AMP + 48 H+ + Isoheptadecanoyllipoteichoic acid (n=24), linked, D-alanine substituted in the cytosol. isoheptadecanoyl-lipoteichoic acid synthesis (n=24), unlinked, D-alanine substituted, encoded by 1122147_._3_._peg_._1274.
- 24 UDP-N-acetylglucosamine + Isoheptadecanoyllipoteichoic acid (n=24), linked, unsubstituted => 24 UDP + Isoheptadecanoyllipoteichoic acid (n=24), linked, N-acetyl-D-glucosamine in the cytosol. isoheptadecanoyl-lipoteichoic acid synthesis (n=24), linked, N-acetylglucosamine substituted (EC 2.7.8.-), no gene assigned.
- Glycerol-3-phosphate + fa12coa => CoA + 1-anteisoheptadecanoyl-sn-glycerol 3-phosphate in the cytosol. anteisoheptadecanoyl-glycerol-3-phosphate O-acyltransferase (EC 2.3.1.15), no gene assigned.
- L-Serine + CDP-1,2-dianteisoheptadecanoylglycerol => CMP + 2 H+ + Dianteisoheptadecanoylphosphatidylserine in the cytosol. anteisoheptadecanoyl-CDPdiacylglycerol-serine O-phosphatidyltransferase (EC 2.7.8.8), no gene assigned.
- 2 H+ + Dianteisoheptadecanoylphosphatidylserine => CO2 + Dianteisoheptadecanoylphosphatidylethanolamine in the cytosol. anteisoheptadecanoyl-phosphatidylserine decarboxylase (EC 4.1.1.65), no gene assigned.
- ADP + 1,2-dianteisoheptadecanoyl-sn-glycerol 3-phosphate => ATP + 1,2-Dianteisoheptadecanoyl-sn-glycerol in the cytosol. anteisoheptadecanoyl-Diacylglycerol kinase (EC 2.7.1.107), no gene assigned.
- UDP-glucose + 1,2-Dianteisoheptadecanoyl-sn-glycerol => UDP + Monoglucosyl-1,2 dianteisoheptadecanoylglycerol in the cytosol. anteisoheptadecanoyl-UDP-glucosyltransferase (monoglucosyl), no gene assigned.
- UDP-glucose + Monoglucosyl-1,2 dianteisoheptadecanoylglycerol => UDP + Diglucosyl-1,2 dianteisoheptadecanoylglycerol in the cytosol. anteisoheptadecanoyl-UDP-glucosyltransferase (diglucosyl), no gene assigned.
- 24 CDPglycerol + Diglucosyl-1,2 dianteisoheptadecanoylglycerol => 24 CMP + 24 H+ + Anteisoheptadecanoyllipoteichoic acid (n=24), linked, unsubstituted in the cytosol. anteisoheptadecanoyl-lipoteichoic acid synthesis (n=24), linked, unsubstituted (EC 2.7.8.12), no gene assigned.
- 24 UDP-glucose + Anteisoheptadecanoyllipoteichoic acid (n=24), linked, unsubstituted <=> 24 UDP + Anteisoheptadecanoyllipoteichoic acid (n=24), linked, glucose substituted in the cytosol. anteisoheptadecanoyl-lipoteichoic acid synthesis (n=24), linked, glucose substituted (EC 2.4.1.52), encoded by 1122147_._3_._peg_._1719.
- 24 ATP + 24 D-Alanine + Anteisoheptadecanoyllipoteichoic acid (n=24), linked, unsubstituted => 24 PPi + 24 AMP + 48 H+ + Anteisoheptadecanoyllipoteichoic acid (n=24), linked, D-alanine substituted in the cytosol. anteisoheptadecanoyl-lipoteichoic acid synthesis (n=24), unlinked, D-alanine substituted, encoded by 1122147_._3_._peg_._1274.
- 24 UDP-N-acetylglucosamine + Anteisoheptadecanoyllipoteichoic acid (n=24), linked, unsubstituted => 24 UDP + Anteisoheptadecanoyllipoteichoic acid (n=24), linked, N-acetyl-D-glucosamine in the cytosol. anteisoheptadecanoyl-lipoteichoic acid synthesis (n=24), linked, N-acetylglucosamine substituted (EC 2.7.8.-), no gene assigned.
- CoA + 2 H+ + 12-methyl-tetra-decanoyl-ACP <=> fa4coa + ACP in the cytosol. 12-methyl-tetra-decanoyl-ACP:[acyl-carrier-protein] transferase (EC 2.3.1.0), encoded by 1122147_._3_._peg_._1508.
- CoA + 2 H+ + 12-methyl-tridecanoyl-ACP <=> fa1coa + ACP in the cytosol. 12-methyl-tridecanoyl-ACP:[acyl-carrier-protein] transferase (EC 2.3.1.0), encoded by 1122147_._3_._peg_._1508.
- CoA + 2 H+ + 15-methyl-hexa-decanoyl-ACP <=> fa11coa + ACP in the cytosol. 15-methyl-hexa-decanoyl-ACP:[acyl-carrier-protein] transferase (EC 2.3.1.0), encoded by 1122147_._3_._peg_._1508.
- Isovaleryl-CoA + ACP <=> CoA + H+ + isovaleryl-ACP in the cytosol. 3-methylbutanoyl-CoA:[acyl-carrier-protein] transferase (EC 2.3.1.0), encoded by 1122147_._3_._peg_._1508.
- Malonyl-acyl-carrierprotein- + isovaleryl-ACP => CO2 + ACP + 5-methyl-3-oxo-hexanoyl-ACP in the cytosol. 3-methylbutanoyl-ACP:malonyl-[acyl-carrier-protein] C-acyltransferase (decarboxylating) (EC 2.3.1.0), encoded by 1122147_._3_._peg_._1506 and 1122147_._3_._peg_._1510.
- NADPH + H+ + 5-methyl-3-oxo-hexanoyl-ACP => NADP + 5-methyl-3-hydroxy-hexanoyl-ACP in the cytosol. 5-methyl-3-oxo-hexanoyl-ACP:NADP+ oxidoreductase (EC 1.1.1.0), no gene assigned.
- 5-methyl-3-hydroxy-hexanoyl-ACP => H2O + 5-methyl-trans-hex-2-enoyl-ACP in the cytosol. 5-methyl-3-hydroxy-hexanoyl-ACP hydro-lyase (EC 4.2.1.0), no gene assigned.
- NADH + H+ + 5-methyl-trans-hex-2-enoyl-ACP => NAD + 5-methyl-hexanoyl-ACP in the cytosol. 5-methyl-trans-hex-2-enoyl-ACP:NAD+ oxidoreductase (A-specific) (EC 1.3.1.0), encoded by 1122147_._3_._peg_._1516.
- Malonyl-acyl-carrierprotein- + 5-methyl-hexanoyl-ACP => CO2 + ACP + 7-methyl-3-oxo-octanoyl-ACP in the cytosol. 5-methyl-hexanoyl-ACP:malonyl-[acyl-carrier-protein] C-acyltransferase (decarboxylating) (EC 2.3.1.0), encoded by 1122147_._3_._peg_._1506 and 1122147_._3_._peg_._1510.
- NADPH + H+ + 7-methyl-3-oxo-octanoyl-ACP => NADP + 7-methyl-3-hydroxy-octanoyl-ACP in the cytosol. 7-methyl-3-oxo-octanoyl-ACP:NADP+ oxidoreductase (EC 1.1.1.0), no gene assigned.
- 7-methyl-3-hydroxy-octanoyl-ACP => H2O + 7-methyl-trans-oct-2-enoyl-ACP in the cytosol. 7-methyl-3-hydroxy-octanoyl-ACP hydro-lyase (EC 4.2.1.0), no gene assigned.
- NADH + H+ + 7-methyl-trans-oct-2-enoyl-ACP => NAD + 7-methyl-octanoyl-ACP in the cytosol. 7-methyl-trans-oct-2-enoyl-ACP:NAD+ oxidoreductase (A-specific) (EC 1.3.1.0), encoded by 1122147_._3_._peg_._1516.
- Malonyl-acyl-carrierprotein- + 7-methyl-octanoyl-ACP => CO2 + ACP + 9-methyl-3-oxo-decanoyl-ACP in the cytosol. 7-methyl-octanoyl-ACP:malonyl-[acyl-carrier-protein] C-acyltransferase (decarboxylating) (EC 2.3.1.0), encoded by 1122147_._3_._peg_._1506 and 1122147_._3_._peg_._1510.
- NADPH + H+ + 9-methyl-3-oxo-decanoyl-ACP => NADP + 9-methyl-3-hydroxy-decanoyl-ACP in the cytosol. 9-methyl-3-oxo-decanoyl-ACP:NADP+ oxidoreductase (EC 1.1.1.0), no gene assigned.
- 9-methyl-3-hydroxy-decanoyl-ACP => H2O + 9-methyl-trans-dec-2-enoyl-ACP in the cytosol. 9-methyl-3-hydroxy-decanoyl-ACP hydro-lyase (EC 4.2.1.0), no gene assigned.
- NADH + H+ + 9-methyl-trans-dec-2-enoyl-ACP => NAD + 9-methyl-decanoyl-ACP in the cytosol. 9-methyl-trans-dec-2-enoyl-ACP:NAD+ oxidoreductase (A-specific) (EC 1.3.1.0), encoded by 1122147_._3_._peg_._1516.
- Malonyl-acyl-carrierprotein- + 9-methyl-decanoyl-ACP => CO2 + ACP + 11-methyl-3-oxo-dodecanoyl-ACP in the cytosol. 9-methyl-decanoyl-ACP:malonyl-[acyl-carrier-protein] C-acyltransferase (decarboxylating) (EC 2.3.1.0), encoded by 1122147_._3_._peg_._1506 and 1122147_._3_._peg_._1510.
- NADPH + H+ + 11-methyl-3-oxo-dodecanoyl-ACP => NADP + 11-methyl-3-hydroxy-dodecanoyl-ACP in the cytosol. 11-methyl-3-oxo-dodecanoyl-ACP:NADP+ oxidoreductase (EC 1.1.1.0), no gene assigned.
- 11-methyl-3-hydroxy-dodecanoyl-ACP => H2O + 11-methyl-trans-dodec-2-enoyl-ACP in the cytosol. 11-methyl-3-hydroxy-dodecanoyl-ACP hydro-lyase (EC 4.2.1.0), no gene assigned.
- NADH + H+ + 11-methyl-trans-dodec-2-enoyl-ACP => NAD + 11-methyl-dodecanoyl-ACP in the cytosol. 11-methyl-trans-dodec-2-enoyl-ACP:NAD+ oxidoreductase (A-specific) (EC 1.3.1.0), encoded by 1122147_._3_._peg_._1516.
- Malonyl-acyl-carrierprotein- + 11-methyl-dodecanoyl-ACP => CO2 + ACP + 13-methyl-3-oxo-tetra-decanoyl-ACP in the cytosol. 11-methyl-dodecanoyl-ACP:malonyl-[acyl-carrier-protein] C-acyltransferase (decarboxylating) (EC 2.3.1.0), encoded by 1122147_._3_._peg_._1506 and 1122147_._3_._peg_._1510.
- NADPH + H+ + 13-methyl-3-oxo-tetra-decanoyl-ACP => NADP + 13-methyl-3-hydroxy-tetra-decanoyl-ACP in the cytosol. 13-methyl-3-oxo-tetra-decanoyl-ACP:NADP+ oxidoreductase (EC 1.1.1.0), no gene assigned.
- 13-methyl-3-hydroxy-tetra-decanoyl-ACP => H2O + 13-methyl-trans-tetra-dec-2-enoyl-ACP in the cytosol. 13-methyl-3-hydroxy-tetra-decanoyl-ACP hydro-lyase (EC 4.2.1.0), no gene assigned.
- NADH + H+ + 13-methyl-trans-tetra-dec-2-enoyl-ACP => NAD + 13-methyl-tetra-decanoyl-ACP in the cytosol. 13-methyl-trans-tetra-dec-2-enoyl-ACP:NAD+ oxidoreductase (A-specific) (EC 1.3.1.0), encoded by 1122147_._3_._peg_._1516.
- Malonyl-acyl-carrierprotein- + 13-methyl-tetra-decanoyl-ACP => CO2 + ACP + 15-methyl-3-oxo-hexa-decanoyl-ACP in the cytosol. 13-methyl-tetra-decanoyl-ACP:malonyl-[acyl-carrier-protein] C-acyltransferase (decarboxylating) (EC 2.3.1.0), encoded by 1122147_._3_._peg_._1506 and 1122147_._3_._peg_._1510.
- NADPH + H+ + 15-methyl-3-oxo-hexa-decanoyl-ACP => NADP + 15-methyl-3-hydroxy-hexa-decanoyl-ACP in the cytosol. 15-methyl-3-oxo-hexa-decanoyl-ACP:NADP+ oxidoreductase (EC 1.1.1.0), no gene assigned.
- 15-methyl-3-hydroxy-hexa-decanoyl-ACP => H2O + 15-methyl-trans-hexa-dec-2-enoyl-ACP in the cytosol. 15-methyl-3-hydroxy-hexa-decanoyl-ACP hydro-lyase (EC 4.2.1.0), no gene assigned.
- NADH + H+ + 15-methyl-trans-hexa-dec-2-enoyl-ACP => NAD + 15-methyl-hexa-decanoyl-ACP in the cytosol. 15-methyl-trans-hexa-dec-2-enoyl-ACP:NAD+ oxidoreductase (A-specific) (EC 1.3.1.0), encoded by 1122147_._3_._peg_._1516.
- NADPH + H+ + 4-methyl-3-oxo-hexanoyl-ACP => NADP + 4-methyl-3-hydroxy-hexanoyl-ACP in the cytosol. 4-methyl-3-oxo-hexanoyl-ACP:NADP+ oxidoreductase (EC 1.1.1.0), no gene assigned.
- 4-methyl-3-hydroxy-hexanoyl-ACP => H2O + 4-methyl-trans-hex-2-enoyl-ACP in the cytosol. 4-methyl-3-hydroxy-hexanoyl-ACP hydro-lyase (EC 4.2.1.0), no gene assigned.
- NADH + H+ + 4-methyl-trans-hex-2-enoyl-ACP => NAD + 4-methyl-hexanoyl-ACP in the cytosol. 4-methyl-trans-hex-2-enoyl-ACP:NAD+ oxidoreductase (A-specific) (EC 1.3.1.0), encoded by 1122147_._3_._peg_._1516.
- Malonyl-acyl-carrierprotein- + 4-methyl-hexanoyl-ACP => CO2 + ACP + 6-methyl-3-oxo-octanoyl-ACP in the cytosol. 4-methyl-hexanoyl-ACP:malonyl-[acyl-carrier-protein] C-acyltransferase (decarboxylating) (EC 2.3.1.0), encoded by 1122147_._3_._peg_._1506 and 1122147_._3_._peg_._1510.
- NADPH + H+ + 6-methyl-3-oxo-octanoyl-ACP => NADP + 6-methyl-3-hydroxy-octanoyl-ACP in the cytosol. 6-methyl-3-oxo-octanoyl-ACP:NADP+ oxidoreductase (EC 1.1.1.0), no gene assigned.
- 6-methyl-3-hydroxy-octanoyl-ACP => H2O + 6-methyl-trans-oct-2-enoyl-ACP in the cytosol. 6-methyl-3-hydroxy-octanoyl-ACP hydro-lyase (EC 4.2.1.0), no gene assigned.
- NADH + H+ + 6-methyl-trans-oct-2-enoyl-ACP => NAD + 6-methyl-octanoyl-ACP in the cytosol. 6-methyl-trans-oct-2-enoyl-ACP:NAD+ oxidoreductase (A-specific) (EC 1.3.1.0), encoded by 1122147_._3_._peg_._1516.
- Malonyl-acyl-carrierprotein- + 6-methyl-octanoyl-ACP => CO2 + ACP + 8-methyl-3-oxo-decanoyl-ACP in the cytosol. 6-methyl-octanoyl-ACP:malonyl-[acyl-carrier-protein] C-acyltransferase (decarboxylating) (EC 2.3.1.0), encoded by 1122147_._3_._peg_._1506 and 1122147_._3_._peg_._1510.
- NADPH + H+ + 8-methyl-3-oxo-decanoyl-ACP => NADP + 8-methyl-3-hydroxy-decanoyl-ACP in the cytosol. 8-methyl-3-oxo-decanoyl-ACP:NADP+ oxidoreductase (EC 1.1.1.0), no gene assigned.
- 8-methyl-3-hydroxy-decanoyl-ACP => H2O + 8-methyl-trans-dec-2-enoyl-ACP in the cytosol. 8-methyl-3-hydroxy-decanoyl-ACP hydro-lyase (EC 4.2.1.0), no gene assigned.
- NADH + H+ + 8-methyl-trans-dec-2-enoyl-ACP => NAD + 8-methyl-decanoyl-ACP in the cytosol. 8-methyl-trans-dec-2-enoyl-ACP:NAD+ oxidoreductase (A-specific) (EC 1.3.1.0), encoded by 1122147_._3_._peg_._1516.
- Malonyl-acyl-carrierprotein- + 8-methyl-decanoyl-ACP => CO2 + ACP + 10-methyl-3-oxo-dodecanoyl-ACP in the cytosol. 8-methyl-decanoyl-ACP:malonyl-[acyl-carrier-protein] C-acyltransferase (decarboxylating) (EC 2.3.1.0), encoded by 1122147_._3_._peg_._1506 and 1122147_._3_._peg_._1510.
- NADPH + H+ + 10-methyl-3-oxo-dodecanoyl-ACP => NADP + 10-methyl-3-hydroxy-dodecanoyl-ACP in the cytosol. 10-methyl-3-oxo-dodecanoyl-ACP:NADP+ oxidoreductase (EC 1.1.1.0), no gene assigned.
- 10-methyl-3-hydroxy-dodecanoyl-ACP => H2O + 10-methyl-trans-dodec-2-enoyl-ACP in the cytosol. 10-methyl-3-hydroxy-dodecanoyl-ACP hydro-lyase (EC 4.2.1.0), no gene assigned.
- NADH + H+ + 10-methyl-trans-dodec-2-enoyl-ACP => NAD + 10-methyl-dodecanoyl-ACP in the cytosol. 10-methyl-trans-dodec-2-enoyl-ACP:NAD+ oxidoreductase (A-specific) (EC 1.3.1.0), encoded by 1122147_._3_._peg_._1516.
- Malonyl-acyl-carrierprotein- + 10-methyl-dodecanoyl-ACP => CO2 + ACP + 12-methyl-3-oxo-tetra-decanoyl-ACP in the cytosol. 10-methyl-dodecanoyl-ACP:malonyl-[acyl-carrier-protein] C-acyltransferase (decarboxylating) (EC 2.3.1.0), encoded by 1122147_._3_._peg_._1506 and 1122147_._3_._peg_._1510.
- NADPH + H+ + 12-methyl-3-oxo-tetra-decanoyl-ACP => NADP + 12-methyl-3-hydroxy-tetra-decanoyl-ACP in the cytosol. 12-methyl-3-oxo-tetra-decanoyl-ACP:NADP+ oxidoreductase (EC 1.1.1.0), no gene assigned.